tRNA charging in an organism or community that the file does not name
Subsystem of bg11-EX_photon_e478.046-treatment_4h_36Context_Model (extrevaro/e-merlin), a genome-scale metabolic model of an organism or community that the file does not name. It holds 12 reactions and 14 genes.
The model file names no subsystems; reactions are grouped by the subsystem or pathway that their identifiers have in BiGG, VMH, KEGG or MetaCyc, so a group may be only a fragment of its pathway.

1. Arginyl-tRNA synthetase, EC 6.1.1.19
   ATP C10H12N5O13P3 + L-Arginine + TRNA(Arg) → Diphosphate + AMP C10H12N5O7P + L-Arginyl-tRNA(Arg)  (cytosol)
   Genes: SGL_RS16720

2. Asparaginyl-tRNA synthetase, EC 6.1.1.22
   ATP C10H12N5O13P3 + L-Asparagine + TRNA Asn C10H17O10PR2 → Diphosphate + AMP C10H12N5O7P + L-Asparaginyl-tRNA(Asn)  (cytosol)
   Genes: SGL_RS16775

3. Aspartyl-tRNA synthetase, EC 6.1.1.12, 6.1.1.23
   ATP C10H12N5O13P3 + L-Aspartate + TRNA(Asp) → L-Aspartyl-tRNA(Asp) + Diphosphate + AMP C10H12N5O7P  (cytosol)
   Genes: SGL_RS08775

4. Alanyl-tRNA synthetase, EC 6.1.1.7
   ATP C10H12N5O13P3 + L-Alanine + TRNA(Ala) → Diphosphate + AMP C10H12N5O7P + L-Alanyl-tRNA(Ala)  (cytosol)
   Genes: SGL_RS11990

5. Cysteinyl-tRNA synthetase, EC 6.1.1.15, 6.1.1.16
   ATP C10H12N5O13P3 + L-Cysteine + TRNA(Cys) → Diphosphate + AMP C10H12N5O7P + L-Cysteinyl-tRNA(Cys)  (cytosol)
   Genes: SGL_RS11450

6. Glycyl-tRNA synthetase, EC 6.1.1.14
   ATP C10H12N5O13P3 + Glycine + TRNA(Gly) → Diphosphate + AMP C10H12N5O7P + Glycyl-tRNA(Gly)  (cytosol)
   Genes: SGL_RS13565 and SGL_RS14290

7. Histidyl-tRNA synthetase, EC 6.1.1.21
   ATP C10H12N5O13P3 + L-Histidine + TRNA(His) → Diphosphate + AMP C10H12N5O7P + L-Histidyl-tRNA(His)  (cytosol)
   Genes: SGL_RS13330

8. Leucyl-tRNA synthetase, EC 6.1.1.4
   ATP C10H12N5O13P3 + L-Leucine + TRNA(Leu) → Diphosphate + AMP C10H12N5O7P + L-Leucyl-tRNA(Leu)  (cytosol)
   Genes: SGL_RS05615

9. Threonyl-tRNA synthetase, EC 6.1.1.3
   ATP C10H12N5O13P3 + L-Threonine + TRNA(Thr) → Diphosphate + AMP C10H12N5O7P + L-Threonyl-tRNA(Thr)  (cytosol)
   Genes: SGL_RS15335

10. Tyrosyl-tRNA synthetase, EC 6.1.1.1
   ATP C10H12N5O13P3 + L-Tyrosine + TRNA(Tyr) → Diphosphate + AMP C10H12N5O7P + L-Tyrosyl-tRNA(Tyr)  (cytosol)
   Genes: SGL_RS04920 or SGL_RS04935

11. Valyl-tRNA synthetase, EC 6.1.1.9
   ATP C10H12N5O13P3 + L-Valine + TRNA(Val) → Diphosphate + AMP C10H12N5O7P + L-Valyl-tRNA(Val)  (cytosol)
   Genes: SGL_RS16980

12. Prolyl-tRNA synthetase, EC 6.1.1.15
   ATP C10H12N5O13P3 + L-Proline + TRNA(Pro) → Diphosphate + AMP C10H12N5O7P + L-Prolyl-tRNA(Pro)  (cytosol)
   Genes: SGL_RS09270

Genes: SGL_RS16720, SGL_RS16775, SGL_RS08775, SGL_RS11990, SGL_RS11450, SGL_RS13565, SGL_RS14290, SGL_RS13330, SGL_RS05615, SGL_RS15335, SGL_RS04920, SGL_RS04935, SGL_RS16980, SGL_RS09270